Pathway: Sulfur cycle - Hydrogenobaculum sp. SN
KEGG pathway hys01320
Organism: Hydrogenobaculum sp. SN (Prokaryotes > Bacteria > Aquificota > Hydrogenobaculum)
Genes are placed on KEGG's reference pathway by orthology. The organism may not use every step.
Class: Pathway map

## Reactions
  Links Tetrathionate and Thiosulfate. Tetrathionate + 2 e- <=> 2 Thiosulfate (R10150). Catalysed by tetrathionate reductase subunit A: HydSN_0935; tetrathionate reductase subunit B: HydSN_0933; tetrathionate reductase subunit C: HydSN_0934.

## Other genes on the map
  HydSN_1340: TQO small subunit DoxD,TQO small subunit DoxA [K05908; EC 1.8.5.2]
